One subsystem of filtered-Reactions.tbl (DriesClose/Validation-PaRMMoSaHN), a genome-scale metabolic model of an organism or community that the file does not name: 5 reactions and 5 genes.

- D-Arabinose <=> D-Ribulose in the cytosol. D-arabinose aldose-ketose-isomerase (EC 5.3.1.3), encoded by OCPOBL_27075. KEGG R01577; MetaNetX MNXR95909.
- L-Fucose <=> L-Fuculose in the cytosol. L-fucose aldose-ketose-isomerase (EC 5.3.1.25), encoded by OCPOBL_27075. KEGG R03163; MetaNetX MNXR107994.
- ATP + L-Fuculose => H+ + ADP + L-Fuculose1-phosphate in the cytosol. ATP:L-fuculose 1-phosphotransferase (EC 2.7.1.51), encoded by OCPOBL_25105 or OCPOBL_27080 or OCPOBL_28460. KEGG R03241; MetaNetX MNXR99469.
- L-Fuculose1-phosphate <=> Glycerone-phosphate + L-Lactaldehyde in the cytosol. L-Fuculose-1-phosphate lactaldehyde-lyase (EC 4.1.2.17), encoded by OCPOBL_27085. KEGG R02262; MetaNetX MNXR99470.
- D-Arabinose <=> alpha-D-Ribulose in the cytosol. D-arabinose aldose-ketose-isomerase (EC 5.3.1.3), encoded by OCPOBL_27075.

Genes: OCPOBL_27075, OCPOBL_27085, OCPOBL_25105, OCPOBL_27080, OCPOBL_28460

Subsystem: D-arabinose degradation I